Nucleotide interconversion in Roseburia nov ERR2221407
Subsystem of AGORA2 Roseburia nov ERR2221407, a genome-scale metabolic model of Roseburia nov ERR2221407, version 2.01. It holds 37 reactions and 28 genes.

reaction | equation | compartment | EC | gene rule | PMID
ADK1: Adenylate Kinase | AMP + ATP ⇌ 2 ADP | cytosol | 2.7.4.3 | ERR2221407.contigs.RAST.CDS.1406 | -
ADPRDP: ADPribose Diphosphatase | ADPribose + H2O → AMP + 2 H+ + alpha-D-Ribose 5-phosphate | cytosol | 3.6.1.13 | ERR2221407.contigs.RAST.CDS.3657 | -
ADSS: Adenylosuccinate Synthase | L-aspartate + GTP + IMP → N6-(1,2-Dicarboxyethyl)-AMP + GDP + 2 H+ + phosphate | cytosol | 6.3.4.4 | ERR2221407.contigs.RAST.CDS.362 or ERR2221407.contigs.RAST.CDS.3715 | -
BPNT: 3, 5-Bisphosphate Nucleotidase | H2O + adenosine 3,5-bismonophosphate(4-) → AMP + phosphate | cytosol | 3.1.3.7, 3.1.3.97 | - | -
CYTDK1: ATPcytidine 5-Phosphotransferase | ATP + Cytidine → ADP + CMP + H+ | cytosol | 2.7.1.213, 2.7.1.48 | ERR2221407.contigs.RAST.CDS.3203 | -
CYTDK2: cytidine kinase (GTP) | Cytidine + GTP → CMP + GDP + H+ | cytosol | 2.7.1.213, 2.7.1.48 | ERR2221407.contigs.RAST.CDS.3203 | -
CYTDK3: ITPcytidine 5-phosphotransferase | Cytidine + ITP(3-) → CMP + H+ + IDP(3-) | cytosol | 2.7.4.14 | ERR2221407.contigs.RAST.CDS.810 or ERR2221407.contigs.RAST.CDS.3752 or ERR2221407.contigs.RAST.CDS.3395 or ERR2221407.contigs.RAST.CDS.227 or ERR2221407.contigs.RAST.CDS.3101 or ERR2221407.contigs.RAST.CDS.1356 | -
CYTK1: Cytidylate Kinase (CMP) | ATP + CMP ⇌ ADP + CDP | cytosol | 2.7.4.14, 2.7.4.25 | ERR2221407.contigs.RAST.CDS.3752 or ERR2221407.contigs.RAST.CDS.810 or ERR2221407.contigs.RAST.CDS.1356 or ERR2221407.contigs.RAST.CDS.3101 or ERR2221407.contigs.RAST.CDS.227 or ERR2221407.contigs.RAST.CDS.3395 | -
NDPK3: Nucleoside-Diphosphate Kinase (ATP:CDP) | ATP + CDP ⇌ ADP + CTP | cytosol | 2.7.4.6 | - | -
RNTR3: ribonucleoside-triphosphate reductase (CTP) | CTP + Reduced thioredoxin → dCTP + H2O + Oxidized thioredoxin | cytosol | 1.17.4.2 | ERR2221407.contigs.RAST.CDS.2461 | -
CYTK2: Cytidylate Kinase (dCMP) | ATP + dCMP ⇌ ADP + dCDP | cytosol | 2.7.4.13, 2.7.4.14, 2.7.4.25 | ERR2221407.contigs.RAST.CDS.3752 or ERR2221407.contigs.RAST.CDS.810 or ERR2221407.contigs.RAST.CDS.1356 or ERR2221407.contigs.RAST.CDS.3101 or ERR2221407.contigs.RAST.CDS.227 or ERR2221407.contigs.RAST.CDS.3395 | -
DADA: Deoxyadenosine Deaminase | 2-deoxyadenosine + H2O + H+ → Deoxyinosine + Ammonium | cytosol | 3.5.4.4 | ERR2221407.contigs.RAST.CDS.2073 | -
DGK1: Deoxyguanylate Kinase (dGMP:ATP) | ATP + dGMP ⇌ ADP + dGDP | cytosol | 2.7.4.12, 2.7.4.13, 2.7.4.8 | ERR2221407.contigs.RAST.CDS.1651 or ERR2221407.contigs.RAST.CDS.3356 or ERR2221407.contigs.RAST.CDS.134 | -
DURIPP: Deoxyuridine Phosphorylase | Deoxyuridine + phosphate ⇌ 2-Deoxy-D-ribose 1-phosphate + uracil | cytosol | 2.4.2.1, 2.4.2.2, 2.4.2.3, 2.4.2.4 | ERR2221407.contigs.RAST.CDS.2688 | -
HXAND: hypoxanthine dehydrogenase | H2O + Hypoxanthine + NAD+ → H+ + NADH + Xanthine | cytosol | 1.17.1.4 | ERR2221407.contigs.RAST.CDS.944 or ERR2221407.contigs.RAST.CDS.945 | -
PUNP7: Purine-Nucleoside Phosphorylase (Xanthosine) | phosphate + xanthosine ⇌ alpha-D-Ribose 1-phosphate + Xanthine | cytosol | 2.4.2.-, 2.4.2.1 | ERR2221407.contigs.RAST.CDS.2688 | -
PUNP1: Purine-Nucleoside Phosphorylase (Adenosine) | Adenosine + phosphate ⇌ Adenine + alpha-D-Ribose 1-phosphate | cytosol | 2.4.2.1 | ERR2221407.contigs.RAST.CDS.2688 | -
IMPD: IMP Dehydrogenase | H2O + IMP + NAD+ → H+ + NADH + Xanthosine 5-phosphate | cytosol | 1.1.1.205 | ERR2221407.contigs.RAST.CDS.1246 | -
GMPS2: GMP Synthase | ATP + L-glutamine + H2O + Xanthosine 5-phosphate → AMP + L-glutamate + GMP + 2 H+ + Diphosphate | cytosol | 6.3.5.2 | ERR2221407.contigs.RAST.CDS.1931 | -
GK1: Guanylate Kinase (GMP:ATP) | ATP + GMP ⇌ ADP + GDP | cytosol | 2.7.4.8 | ERR2221407.contigs.RAST.CDS.134 or ERR2221407.contigs.RAST.CDS.3356 or ERR2221407.contigs.RAST.CDS.1651 | -
GK2: guanylate kinase (GMPdATP) | dATP + GMP ⇌ dADP + GDP | cytosol | 2.7.4.8 | ERR2221407.contigs.RAST.CDS.3356 or ERR2221407.contigs.RAST.CDS.134 or ERR2221407.contigs.RAST.CDS.1651 | -
r0345: ATP:AMP Phosphotransferase Ec:2.7.4.11 | ATP + dAMP(2-) ⇌ ADP + dADP | cytosol | 2.7.4.11 | ERR2221407.contigs.RAST.CDS.1406 | -
NDPK1: Nucleoside-Diphosphate Kinase (ATP:GDP) | ATP + GDP ⇌ ADP + GTP | cytosol | 2.7.4.6 | - | -
NDPK2: Nucleoside-Diphosphate Kinase (ATP:UDP) | ATP + UDP ⇌ ADP + UTP | cytosol | 2.7.4.6 | - | -
CTPS1: CTP Synthase (NH3) | ATP + Ammonium + UTP → ADP + CTP + 2 H+ + phosphate | cytosol | 6.3.4.2 | ERR2221407.contigs.RAST.CDS.850 | -
CYTDK4: UTPcytidine 5-phosphotransferase | Cytidine + UTP → CMP + H+ + UDP | cytosol | 2.7.1.48 | ERR2221407.contigs.RAST.CDS.3203 | -
RNTR4: ribonucleoside-triphosphate reductase (UTP) | Reduced thioredoxin + UTP → dUTP + H2O + Oxidized thioredoxin | cytosol | 1.17.4.2 | ERR2221407.contigs.RAST.CDS.2461 | -
RNTR1: ribonucleoside-triphosphate reductase (ATP) | ATP + Reduced thioredoxin → dATP + H2O + Oxidized thioredoxin | cytosol | 1.17.4.2 | ERR2221407.contigs.RAST.CDS.2461 | -
RNTR2: ribonucleoside-triphosphate reductase (GTP) | GTP + Reduced thioredoxin → dGTP + H2O + Oxidized thioredoxin | cytosol | 1.17.4.2 | ERR2221407.contigs.RAST.CDS.2461 | -
NTPTP1: Nucleoside triphosphate tripolyhydrolase | dGTP + H2O → Deoxyguanosine + triphosphate(5-) | cytosol | 3.1.5.1 | ERR2221407.contigs.RAST.CDS.3199 | -
ADK2: adenylate kinase (Inorganic triphosphate) | AMP + triphosphate(5-) ⇌ ADP + Diphosphate | cytosol | 2.7.4.3 | ERR2221407.contigs.RAST.CDS.1406 | -
SADT: Sulfate Adenylyltransferase | ATP + H+ + sulfate → 5-adenylyl sulfate(2-) + Diphosphate | cytosol | 2.7.7.4 | ERR2221407.contigs.RAST.CDS.2282 or ERR2221407.contigs.RAST.CDS.2281 | -
ADSK: Adenylyl-Sulfate Kinase | 5-adenylyl sulfate(2-) + ATP → ADP + H+ + Phosphoadenosine phosphosulfate | cytosol | 2.7.1.25 | ERR2221407.contigs.RAST.CDS.531 or ERR2221407.contigs.RAST.CDS.2161 | -
TMDS: Thymidylate Synthase | dUMP + 5,10-Methylenetetrahydrofolate → 7,8-Dihydrofolate + dTMP | cytosol | 2.1.1.45 | ERR2221407.contigs.RAST.CDS.1090 | -
DTMPK: DTMP Kinase | ATP + dTMP → ADP + dTDP | cytosol | 2.7.4.12, 2.7.4.13, 2.7.4.9 | - | -
NDPK4: Nucleoside-Diphosphate Kinase (ATP:dTDP) | ATP + dTDP ⇌ ADP + dTTP | cytosol | 2.7.4.6 | - | -
UMPK: UMP Kinase | ATP + UMP ⇌ ADP + UDP | cytosol | 2.7.4.14, 2.7.4.22, 2.7.4.4 | - | -